Quorum sensing - Dietzia sp. DQ12-45-1b
KEGG pathway did02024
Organism: Dietzia sp. DQ12-45-1b (Prokaryotes > Bacteria > Actinomycetota > Dietzia)
Genes are placed on KEGG's reference pathway by orthology. The organism may not use every step.
Only part of this genome's gene assignments is listed here.
Class: Cellular Processes > Cellular community - prokaryotes

Quorum sensing (QS) is a regulatory system that allows bacteria to share information about cell density and adjust gene expression accordingly. All QS bacteria produce and release chemical signal molecules called autoinducers (AIs) that increase in concentration as a function of cell density. The most commonly studied AIs belong to one of the following three categories: acylated homoserine lactones, also referred to as AI-1, used by Gram-negative bacteria; peptide signals, used by Gram-positive bacteria; and AI-2, used by both Gram-negative and Gram-positive bacteria. QS can be divided into at least 4 steps: production of AIs by the bacterial cell; release of AIs, either actively or passively, into the surrounding environment; recognition of AIs by specific receptors; and leading to changes in gene regulation once they exceed a threshold concentration. The processes controlled by QS include virulence, competence, conjugation, antibiotic production, motility, sporulation, and biofilm formation.

Genes
- GJR88_02039: phospho-2-dehydro-3-deoxyheptonate aldolase [K01626; EC 2.5.1.54]
